Glycine and serine and threonine metabolism in Clostridium acetobutylicum ATCC 824
Subsystem of ClAceto2 (MartinsMednis/ModeRator), a genome-scale metabolic model of Clostridium acetobutylicum ATCC 824. It holds 11 reactions and 11 genes.

1. ATP:L-aspartate 4-phosphotransferase (R00480), EC 2.7.2.4
   ATP + L-Aspartate + 0.19 H+ ⇌ ADP + 4-Phospho-L-aspartate  (cytoplasm)
   Genes: CAC0278|CAC1810

2. L-Aspartate-4-semialdehyde:NADP+ oxidoreductase (phosphorylating) (R02291), EC 1.2.1.11
   NADP+ + Orthophosphate + L-Aspartate 4-semialdehyde ⇌ NADPH + 1.28 H+ + 4-Phospho-L-aspartate  (cytoplasm)
   Genes: CAC0022|CAC0568

3. O-phospho-L-serine phosphohydrolase (R00582), EC 3.1.3.3
   H2O + 0.27 H+ + O-Phospho-L-serine ⇌ Orthophosphate + L-Serine  (cytoplasm)
   Genes: Unassigned

4. L-serine ammonia-lyase (R00220), EC 4.3.1.17, 4.3.1.19
   L-Serine + 0.98 H+ → NH3 + Pyruvate  (cytoplasm)
   Genes: CAC0673|CAC0674

5. D-Glycerate:NAD+ 2-oxidoreductase (R01388), EC 1.1.1.26, 1.1.1.29, 1.1.1.81
   NADH + H+ + Hydroxypyruvate → NAD+ + D-Glycerate  (cytoplasm)
   Genes: CAC2945

6. 3-Phospho-D-glycerate:NAD+ 2-oxidoreductase (R01513), EC 1.1.1.95
   NAD+ + 3-Phospho-D-glycerate ⇌ NADH + 1.1 H+ + 3-Phosphonooxypyruvate  (cytoplasm)
   Genes: CAC0015|CAC0089

7. ATP:L-homoserine O-phosphotransferase (R01771), EC 2.7.1.39
   ATP + L-Homoserine ⇌ ADP + 0.56 H+ + O-Phospho-L-homoserine  (cytoplasm)
   Genes: CAC1235

8. O-phospho-L-homoserine phosphate-lyase (adding (R01466), EC 4.2.3.1
   H2O + 0.04 H+ + O-Phospho-L-homoserine ⇌ Orthophosphate + L-Threonine  (cytoplasm)
   Genes: CAC0999

9. L-threonine acetaldehyde-lyase (glycine-forming) (R00751), EC 4.1.2.5
   L-Threonine → Glycine + Acetaldehyde  (cytoplasm)
   Genes: CAC3420

10. L-homoserine:NADP+ oxidoreductase (R01775), EC 1.1.1.3
   NADP+ + L-Homoserine ⇌ NADPH + H+ + L-Aspartate 4-semialdehyde  (cytoplasm)
   Genes: CAC0998

11. NaN (R02528), EC 1.1.1.-
   NADPH + H+ + Methylglyoxal ⇌ NADP+ + Hydroxyacetone  (cytoplasm)
   Genes: CAC3298|CAC3299